# Carbon metabolism - Acinetobacter seifertii
KEGG pathway asei01200
Organism: Acinetobacter seifertii (Prokaryotes > Bacteria > other Gammaproteobacteria > Acinetobacter)
Genes are placed on KEGG's reference pathway by orthology. The organism may not use every step.
Class: Pathway map

Carbon metabolism is the most basic aspect of life. This map presents an overall view of central carbon metabolism, where the number of carbons is shown for each compound denoted by a circle, excluding a cofactor (CoA, CoM, THF, or THMPT) that is replaced by an asterisk. The map contains carbon utilization pathways of glycolysis (map00010), pentose phosphate pathway (map00030), and citrate cycle (map00020), and six known carbon fixation pathways (map00710 and map00720) as well as some pathways of methane metabolism (map00680). The six carbon fixation pathways are: (1) reductive pentose phosphate cycle (Calvin cycle) in plants and cyanobacteria that perform oxygenic photosynthesis, (2) reductive citrate cycle in photosynthetic green sulfur bacteria and some chemolithoautotrophs, (3) 3-hydroxypropionate bi-cycle in photosynthetic green nonsulfur bacteria, two variants of 4-hydroxybutyrate pathways in Crenarchaeota called (4) hydroxypropionate-hydroxybutyrate cycle and (5) dicarboxylate-hydroxybutyrate cycle, and (6) reductive acetyl-CoA pathway in methanogenic bacteria.

Citrate cycle (TCA cycle, Krebs cycle) (module M00009, complete in this genome):
1) Acetyl-CoA + Oxaloacetate <=> Citrate. Citrate + CoA <=> Acetyl-CoA + H2O + Oxaloacetate (R00351, EC 2.3.3.1, 2.3.3.5). Catalysed by citrate synthase: gltA (I8T81_04005); 2-methylcitrate synthase: prpC (I8T81_18355).
2) Citrate => Isocitrate. Citrate <=> cis-Aconitate + H2O (R01325, EC 4.2.1.3). Catalysed by aconitate hydratase 2 / 2-methylisocitrate dehydratase: I8T81_07095; aconitate hydratase A / 2-methylisocitrate dehydratase: acnA (I8T81_16060). Then: Isocitrate <=> cis-Aconitate + H2O (R01900, EC 4.2.1.3). Catalysed by aconitate hydratase 2 / 2-methylisocitrate dehydratase: I8T81_07095; aconitate hydratase A / 2-methylisocitrate dehydratase: acnA. Alternatively: Citrate <=> Isocitrate (R01324, EC 4.2.1.3). Catalysed by aconitate hydratase 2 / 2-methylisocitrate dehydratase: I8T81_07095; aconitate hydratase A / 2-methylisocitrate dehydratase: acnA.
3) Isocitrate => 2-Oxoglutarate. Isocitrate + NADP+ <=> Oxalosuccinate + NADPH + H+ (R01899, EC 1.1.1.42). Catalysed by isocitrate dehydrogenase: I8T81_05175, icd (I8T81_05185). Then: Oxalosuccinate <=> 2-Oxoglutarate + CO2 (R00268, EC 1.1.1.42). Catalysed by isocitrate dehydrogenase: I8T81_05175, icd. Alternatively: Isocitrate + NADP+ <=> 2-Oxoglutarate + CO2 + NADPH + H+ (R00267, EC 1.1.1.42). Catalysed by isocitrate dehydrogenase: I8T81_05175, icd.
4) 2-Oxoglutarate + Enzyme N6-(lipoyl)lysine => [Dihydrolipoyllysine-residue succinyltransferase] S-succinyldihydrolipoyllysine. 2-Oxoglutarate + Thiamin diphosphate <=> 3-Carboxy-1-hydroxypropyl-ThPP + CO2 (R00621, EC 1.2.4.2). Catalysed by 2-oxoglutarate dehydrogenase E1 component: I8T81_04040. Then: 3-Carboxy-1-hydroxypropyl-ThPP + Enzyme N6-(lipoyl)lysine <=> [Dihydrolipoyllysine-residue succinyltransferase] S-succinyldihydrolipoyllysine + Thiamin diphosphate (R03316, EC 1.2.4.2). Catalysed by 2-oxoglutarate dehydrogenase E1 component: I8T81_04040. Alternatively: 2-Oxoglutarate + Enzyme N6-(lipoyl)lysine <=> [Dihydrolipoyllysine-residue succinyltransferase] S-succinyldihydrolipoyllysine + CO2 (R01700, EC 1.2.4.2). Catalysed by 2-oxoglutarate dehydrogenase E1 component: I8T81_04040.
5) [Dihydrolipoyllysine-residue succinyltransferase] S-succinyldihydrolipoyllysine => Succinyl-CoA + Enzyme N6-(dihydrolipoyl)lysine. Succinyl-CoA + Enzyme N6-(dihydrolipoyl)lysine <=> CoA + [Dihydrolipoyllysine-residue succinyltransferase] S-succinyldihydrolipoyllysine (R02570, EC 2.3.1.61). Catalysed by 2-oxoglutarate dehydrogenase E2 component (dihydrolipoamide succinyltransferase): odhB (I8T81_04045).
6) Enzyme N6-(dihydrolipoyl)lysine => Enzyme N6-(lipoyl)lysine. Enzyme N6-(dihydrolipoyl)lysine + NAD+ <=> Enzyme N6-(lipoyl)lysine + NADH + H+ (R07618, EC 1.8.1.4). Catalysed by dihydrolipoyl dehydrogenase: I8T81_02800, lpdA (I8T81_04050), lpdA (I8T81_10150).
7) Succinyl-CoA <=> Succinate. ATP + Succinate + CoA <=> ADP + Orthophosphate + Succinyl-CoA (R00405, EC 6.2.1.5). Catalysed by succinyl-CoA synthetase alpha subunit: sucD (I8T81_04060); succinyl-CoA synthetase beta subunit: sucC (I8T81_04055). Alternatively: Succinyl-CoA + Acetate <=> Acetyl-CoA + Succinate (R10343, EC 2.8.3.18). Catalysed by succinyl-CoA:acetate CoA-transferase: I8T81_01460.
8) Succinate <=> Fumarate. Quinone + Succinate <=> Hydroquinone + Fumarate (R02164, EC 1.3.5.1). Catalysed by succinate dehydrogenase flavoprotein subunit: I8T81_04020; succinate dehydrogenase iron-sulfur subunit: I8T81_04025; succinate dehydrogenase cytochrome b subunit: sdhC (I8T81_04010); succinate dehydrogenase membrane anchor subunit: sdhD (I8T81_04015).
9) Fumarate <=> (S)-Malate. (S)-Malate <=> Fumarate + H2O (R01082, EC 4.2.1.2). Catalysed by fumarate hydratase, class I: I8T81_16315; fumarate hydratase, class II: fumC (I8T81_07770).
10) (S)-Malate => Oxaloacetate. (S)-Malate + NAD+ <=> Oxaloacetate + NADH + H+ (R00342, EC 1.1.1.37). Catalysed by malate dehydrogenase: I8T81_02540. Alternatively: (S)-Malate + Quinone <=> Oxaloacetate + Hydroquinone (R00361, EC 1.1.5.4). Catalysed by malate dehydrogenase (quinone): mqo (I8T81_14385).

Methylcitrate cycle (module M00982, complete in this genome):
1) Oxaloacetate + Propanoyl-CoA <=> 2-Methylcitrate. 2-Methylcitrate + CoA <=> Propanoyl-CoA + Oxaloacetate + H2O (R00931, EC 2.3.3.5). Catalysed by 2-methylcitrate synthase: prpC.
2) 2-Methylcitrate => 2-Methyl-trans-aconitate. 2-Methylcitrate <=> 2-Methyl-trans-aconitate + H2O (R11263, EC 4.2.1.117). Catalysed by 2-methylcitrate dehydratase (2-methyl-trans-aconitate forming): acnD (I8T81_18350).
3) 2-Methyl-trans-aconitate <=> (Z)-But-2-ene-1,2,3-tricarboxylate (R11264, EC 5.3.3.-). Catalysed by 2-methylaconitate isomerase: prpF (I8T81_03755).
4) (Z)-But-2-ene-1,2,3-tricarboxylate <=> (2S,3R)-3-Hydroxybutane-1,2,3-tricarboxylate. (2S,3R)-3-Hydroxybutane-1,2,3-tricarboxylate <=> (Z)-But-2-ene-1,2,3-tricarboxylate + H2O (R04425, EC 4.2.1.99). Catalysed by aconitate hydratase 2 / 2-methylisocitrate dehydratase: I8T81_07095; aconitate hydratase A / 2-methylisocitrate dehydratase: acnA.
5) (2S,3R)-3-Hydroxybutane-1,2,3-tricarboxylate <=> Succinate. (2S,3R)-3-Hydroxybutane-1,2,3-tricarboxylate <=> Pyruvate + Succinate (R00409, EC 4.1.3.30). Catalysed by isocitrate/methylisocitrate lyase: I8T81_13980; methylisocitrate lyase: prpB (I8T81_18360).
6) Succinate <=> Fumarate. Reaction R02164 (I8T81_04020, I8T81_04025, sdhC, sdhD), as in step 8 of module M00009.
7) Fumarate <=> (S)-Malate. Reaction R01082 (I8T81_16315, fumC), as in step 9 of module M00009.
8) (S)-Malate => Oxaloacetate. Reaction R00342 (I8T81_02540), as in step 10 of module M00009. Alternatively: Reaction R00361 (mqo), as in step 10 of module M00009.

Pentose phosphate pathway, non-oxidative phase, fructose-6P => ribose-5P (module M00007, complete in this genome):
1) D-Fructose 6-phosphate + D-Glyceraldehyde 3-phosphate <=> D-Erythrose 4-phosphate + D-Xylulose 5-phosphate (R01067, EC 2.2.1.1). Catalysed by transketolase: tkt (I8T81_10945).
2) D-Erythrose 4-phosphate + D-Fructose 6-phosphate <=> Sedoheptulose 7-phosphate + D-Glyceraldehyde 3-phosphate. Sedoheptulose 7-phosphate + D-Glyceraldehyde 3-phosphate <=> D-Erythrose 4-phosphate + D-Fructose 6-phosphate (R08575, EC 2.2.1.2). Catalysed by transaldolase: tal (I8T81_07470).
3) Sedoheptulose 7-phosphate + D-Glyceraldehyde 3-phosphate <=> D-Ribose 5-phosphate + D-Xylulose 5-phosphate (R01641, EC 2.2.1.1). Catalysed by transketolase: tkt.
4) D-Xylulose 5-phosphate <=> D-Ribulose 5-phosphate. D-Ribulose 5-phosphate <=> D-Xylulose 5-phosphate (R01529, EC 5.1.3.1). Catalysed by ribulose-phosphate 3-epimerase: rpe (I8T81_15580).
5) D-Ribulose 5-phosphate <=> D-Ribose 5-phosphate. D-Ribose 5-phosphate <=> D-Ribulose 5-phosphate (R01056, EC 5.3.1.6). Catalysed by ribose 5-phosphate isomerase A: rpiA (I8T81_08170).

Glyoxylate cycle (module M00012, complete in this genome):
1) Acetyl-CoA + Oxaloacetate <=> Citrate. Reaction R00351 (gltA, prpC), as in step 1 of module M00009.
2) Citrate => cis-Aconitate. Reaction R01325 (I8T81_07095, acnA), as in step 2 of module M00009.
3) cis-Aconitate => Isocitrate. Reaction R01900 (I8T81_07095, acnA), as in step 2 of module M00009.
4) Isocitrate => Glyoxylate. Isocitrate <=> Succinate + Glyoxylate (R00479, EC 4.1.3.1). Catalysed by isocitrate/methylisocitrate lyase: I8T81_13980.
5) Acetyl-CoA + Glyoxylate <=> (S)-Malate. (S)-Malate + CoA <=> Acetyl-CoA + H2O + Glyoxylate (R00472, EC 2.3.3.9). Catalysed by malate synthase: I8T81_10635.
6) (S)-Malate <=> Oxaloacetate. Reaction R00342 (I8T81_02540), as in step 10 of module M00009.

Serine biosynthesis, glycerate-3P => serine (module M00020, complete in this genome):
1) 3-Phospho-D-glycerate => 3-Phosphonooxypyruvate. 3-Phospho-D-glycerate + NAD+ <=> 3-Phosphonooxypyruvate + NADH + H+ (R01513, EC 1.1.1.95). Catalysed by D-3-phosphoglycerate dehydrogenase / 2-oxoglutarate reductase: serA (I8T81_01875), I8T81_08975.
2) 3-Phosphonooxypyruvate => O-Phospho-L-serine. O-Phospho-L-serine + 2-Oxoglutarate <=> 3-Phosphonooxypyruvate + L-Glutamate (R04173, EC 2.6.1.52). Catalysed by phosphoserine aminotransferase: serC (I8T81_04635).
3) O-Phospho-L-serine => L-Serine. O-Phospho-L-serine + H2O <=> L-Serine + Orthophosphate (R00582, EC 3.1.3.3). Catalysed by phosphoserine phosphatase: serB (I8T81_00480); phosphoserine / homoserine phosphotransferase: thrH (I8T81_03660).

Cysteine biosynthesis, serine => cysteine (module M00021, complete in this genome):
1) L-Serine => O-Acetyl-L-serine. L-Serine + Acetyl-CoA <=> O-Acetyl-L-serine + CoA (R00586, EC 2.3.1.30). Catalysed by serine O-acetyltransferase: cysE (I8T81_11270), I8T81_11495.
2) O-Acetyl-L-serine + Hydrogen sulfide => L-Cysteine. O-Acetyl-L-serine + Hydrogen sulfide <=> L-Cysteine + Acetate (R00897, EC 2.5.1.47). Catalysed by cysteine synthase: cysK (I8T81_17805).

Phosphate acetyltransferase-acetate kinase pathway, acetyl-CoA => acetate (module M00579, complete in this genome):
1) Acetyl-CoA <=> Acetyl phosphate. Acetyl-CoA + Orthophosphate <=> CoA + Acetyl phosphate (R00230, EC 2.3.1.8). Catalysed by phosphate acetyltransferase: pta (I8T81_16310).
2) Acetyl phosphate <=> Acetate. ATP + Acetate <=> ADP + Acetyl phosphate (R00315, EC 2.7.2.1). Catalysed by acetate kinase: I8T81_16305.

Reductive pentose phosphate cycle (Calvin cycle) (module M00165, partly present):
1) CO2 + D-Ribulose 1,5-bisphosphate => 3-Phospho-D-glycerate. Reaction R00024. No gene is listed for this step.
2) 3-Phospho-D-glycerate <=> 3-Phospho-D-glyceroyl phosphate. ATP + 3-Phospho-D-glycerate <=> ADP + 3-Phospho-D-glyceroyl phosphate (R01512, EC 2.7.2.3). Catalysed by phosphoglycerate kinase: I8T81_10820.
3) 3-Phospho-D-glyceroyl phosphate <=> D-Glyceraldehyde 3-phosphate. D-Glyceraldehyde 3-phosphate + Orthophosphate + NAD+ <=> 3-Phospho-D-glyceroyl phosphate + NADH + H+ (R01061, EC 1.2.1.12). Catalysed by glyceraldehyde 3-phosphate dehydrogenase (phosphorylating): I8T81_05065, I8T81_13215.
4) D-Glyceraldehyde 3-phosphate <=> Glycerone phosphate (R01015, EC 5.3.1.1). Catalysed by triosephosphate isomerase (TIM): I8T81_17105.
5) D-Glyceraldehyde 3-phosphate + Glycerone phosphate <=> D-Fructose 1,6-bisphosphate. D-Fructose 1,6-bisphosphate <=> Glycerone phosphate + D-Glyceraldehyde 3-phosphate (R01068, EC 4.1.2.13). Catalysed by fructose-bisphosphate aldolase, class II: I8T81_10810.
6) D-Fructose 1,6-bisphosphate => D-Fructose 6-phosphate. D-Fructose 1,6-bisphosphate + H2O <=> D-Fructose 6-phosphate + Orthophosphate (R00762, EC 3.1.3.11). Catalysed by fructose-1,6-bisphosphatase I: I8T81_04735.
7) D-Fructose 6-phosphate + D-Glyceraldehyde 3-phosphate <=> D-Erythrose 4-phosphate + D-Xylulose 5-phosphate. Reaction R01067 (tkt), as in step 1 of module M00007.
8) D-Erythrose 4-phosphate + Glycerone phosphate => Sedoheptulose 1,7-bisphosphate. Sedoheptulose 1,7-bisphosphate <=> Glycerone phosphate + D-Erythrose 4-phosphate (R01829, EC 4.1.2.13). Catalysed by fructose-bisphosphate aldolase, class II: I8T81_10810.
9) From the product of step 7: D-Erythrose 4-phosphate + D-Fructose 6-phosphate <=> Sedoheptulose 7-phosphate + D-Glyceraldehyde 3-phosphate. Reaction R08575 (tal), as in step 2 of module M00007.
10) From the product of step 8: Sedoheptulose 1,7-bisphosphate => Sedoheptulose 7-phosphate. Reaction R01845. No gene is listed for this step.
11) Sedoheptulose 7-phosphate + D-Glyceraldehyde 3-phosphate <=> D-Ribose 5-phosphate + D-Xylulose 5-phosphate. Reaction R01641 (tkt), as in step 3 of module M00007.
12) D-Ribose 5-phosphate <=> D-Ribulose 5-phosphate. Reaction R01056 (rpiA), as in step 5 of module M00007.
13) From the product of step 11: D-Xylulose 5-phosphate <=> D-Ribulose 5-phosphate. Reaction R01529 (rpe), as in step 4 of module M00007.
14) D-Ribulose 5-phosphate => D-Ribulose 1,5-bisphosphate. Reaction R01523. No gene is listed for this step.

Reductive citrate cycle (Arnon-Buchanan cycle) (module M00173, partly present):
1) Acetyl-CoA <=> Pyruvate. Reaction R01196 or R10866. No gene is listed for this step.
2) Pyruvate => Phosphoenolpyruvate. ATP + Pyruvate + H2O <=> AMP + Phosphoenolpyruvate + Orthophosphate (R00199, EC 2.7.9.2). Catalysed by pyruvate, water dikinase: ppsA (I8T81_06915).
3) Phosphoenolpyruvate => Oxaloacetate. Orthophosphate + Oxaloacetate <=> H2O + Phosphoenolpyruvate + CO2 (R00345, EC 4.1.1.31). Catalysed by phosphoenolpyruvate carboxylase: ppc (I8T81_00155).
* Alternative to steps 2-3: Pyruvate => Oxaloacetate. ATP + Pyruvate + HCO3- <=> ADP + Orthophosphate + Oxaloacetate (R00344, EC 6.4.1.1). Catalysed by pyruvate carboxylase: I8T81_08530.
4) Oxaloacetate <=> (S)-Malate. Reaction R00342 (I8T81_02540), as in step 10 of module M00009.
5) (S)-Malate <=> Fumarate. Reaction R01082 (I8T81_16315, fumC), as in step 9 of module M00009.
6) Fumarate <=> Succinate. Reaction R02164 (I8T81_04020, I8T81_04025, sdhC, sdhD), as in step 8 of module M00009.
7) Succinate <=> Succinyl-CoA. Reaction R00405 (sucD, sucC), as in step 7 of module M00009.
8) Succinyl-CoA <=> 2-Oxoglutarate. Reaction R01197. No gene is listed for this step.
9) 2-Oxoglutarate <=> Isocitrate. Reaction R00267 (I8T81_05175, icd), as in step 3 of module M00009.
10) Isocitrate => cis-Aconitate. Reaction R01900 (I8T81_07095, acnA), as in step 2 of module M00009.
11) cis-Aconitate => Citrate. Reaction R01325 (I8T81_07095, acnA), as in step 2 of module M00009.
12) Citrate => (3S)-Citryl-CoA. Reaction R01322. No gene is listed for this step.
13) (3S)-Citryl-CoA => Oxaloacetate + Acetyl-CoA. Reaction R00354. No gene is listed for this step.

Pentose phosphate pathway (Pentose phosphate cycle) (module M00004, partly present):
1) beta-D-Glucose 6-phosphate => D-Glucono-1,5-lactone 6-phosphate. Reaction R02736 or R10907. No gene is listed for this step.
2) D-Glucono-1,5-lactone 6-phosphate => 6-Phospho-D-gluconate. D-Glucono-1,5-lactone 6-phosphate + H2O <=> 6-Phospho-D-gluconate (R02035, EC 3.1.1.31). Catalysed by 6-phosphogluconolactonase: I8T81_07085.
3) 6-Phospho-D-gluconate => D-Ribulose 5-phosphate. Reaction R01528 or R10221. No gene is listed for this step.
4) D-Ribulose 5-phosphate <=> D-Xylulose 5-phosphate. Reaction R01529 (rpe), as in step 4 of module M00007.
5) From the product of step 3: D-Ribulose 5-phosphate <=> D-Ribose 5-phosphate. Reaction R01056 (rpiA), as in step 5 of module M00007.
6) D-Ribose 5-phosphate + D-Xylulose 5-phosphate <=> Sedoheptulose 7-phosphate + D-Glyceraldehyde 3-phosphate. Reaction R01641 (tkt), as in step 3 of module M00007.
7) Sedoheptulose 7-phosphate + D-Glyceraldehyde 3-phosphate <=> D-Erythrose 4-phosphate + D-Fructose 6-phosphate. Reaction R08575 (tal), as in step 2 of module M00007.
8) D-Erythrose 4-phosphate + D-Xylulose 5-phosphate <=> D-Fructose 6-phosphate + D-Glyceraldehyde 3-phosphate. Reaction R01067 (tkt), as in step 1 of module M00007.
9) D-Fructose 6-phosphate <=> alpha-D-Glucose 6-phosphate. alpha-D-Glucose 6-phosphate <=> D-Fructose 6-phosphate (R13199, EC 5.3.1.9). Catalysed by glucose-6-phosphate isomerase: pgi (I8T81_18405).
10) alpha-D-Glucose 6-phosphate <=> beta-D-Glucose 6-phosphate (R02739, EC 5.3.1.9). Catalysed by glucose-6-phosphate isomerase: pgi.

Glycolysis (Embden-Meyerhof pathway), glucose => pyruvate (module M00001, partly present):
1) alpha-D-Glucose => alpha-D-Glucose 6-phosphate. Reaction R01786 or R02189 or R09085. No gene is listed for this step.
2) alpha-D-Glucose 6-phosphate <=> D-Fructose 6-phosphate. Reaction R13199 (pgi), as in step 9 of module M00004.
3) D-Fructose 6-phosphate => D-Fructose 1,6-bisphosphate. Reaction R00756 or R05805. No gene is listed for this step.
4) D-Fructose 1,6-bisphosphate <=> Glycerone phosphate + D-Glyceraldehyde 3-phosphate. Reaction R01068 (I8T81_10810), as in step 5 of module M00165.
5) Glycerone phosphate <=> D-Glyceraldehyde 3-phosphate. Reaction R01015 (I8T81_17105), as in step 4 of module M00165.
6) D-Glyceraldehyde 3-phosphate <=> 3-Phospho-D-glyceroyl phosphate. Reaction R01061 (I8T81_05065, I8T81_13215), as in step 3 of module M00165.
7) 3-Phospho-D-glyceroyl phosphate <=> 3-Phospho-D-glycerate. Reaction R01512 (I8T81_10820), as in step 2 of module M00165.
8) 3-Phospho-D-glycerate <=> 2-Phospho-D-glycerate. 2-Phospho-D-glycerate <=> 3-Phospho-D-glycerate (R01518, EC 5.4.2.12). Catalysed by 2,3-bisphosphoglycerate-independent phosphoglycerate mutase: I8T81_17570.
9) 2-Phospho-D-glycerate <=> Phosphoenolpyruvate. 2-Phospho-D-glycerate <=> Phosphoenolpyruvate + H2O (R00658, EC 4.2.1.11). Catalysed by enolase 1/2/3: eno (I8T81_08265).
10) Phosphoenolpyruvate => Pyruvate. Reaction R00200. No gene is listed for this step.

Entner-Doudoroff pathway, glucose-6P => glyceraldehyde-3P + pyruvate (module M00008, partly present):
1) beta-D-Glucose 6-phosphate => D-Glucono-1,5-lactone 6-phosphate. Reaction R02736. No gene is listed for this step.
2) D-Glucono-1,5-lactone 6-phosphate => 6-Phospho-D-gluconate. Reaction R02035 (I8T81_07085), as in step 2 of module M00004.
3) 6-Phospho-D-gluconate => 2-Dehydro-3-deoxy-6-phospho-D-gluconate. 6-Phospho-D-gluconate <=> 2-Dehydro-3-deoxy-6-phospho-D-gluconate + H2O (R02036, EC 4.2.1.12). Catalysed by phosphogluconate dehydratase: I8T81_16300.
4) 2-Dehydro-3-deoxy-6-phospho-D-gluconate <=> D-Glyceraldehyde 3-phosphate + Pyruvate (R05605, EC 4.1.2.14). Catalysed by 2-dehydro-3-deoxyphosphogluconate aldolase / (4S)-4-hydroxy-2-oxoglutarate aldolase: eda (I8T81_16295).

Further reactions:
* Acetyl-CoA => Malonyl-CoA. ATP + Acetyl-CoA + HCO3- <=> ADP + Orthophosphate + Malonyl-CoA (R00742, EC 6.4.1.2). Catalysed by acetyl-CoA carboxylase, biotin carboxylase subunit: accC (I8T81_07645); acetyl-CoA carboxylase carboxyl transferase subunit alpha: I8T81_15795; acetyl-CoA carboxylase carboxyl transferase subunit beta: I8T81_03165; acetyl-CoA carboxylase biotin carboxyl carrier protein: accB (I8T81_07650); acetyl-CoA/propionyl-CoA/long-chain acyl-CoA carboxylase, biotin carboxylase, biotin carboxyl carrier protein: I8T81_12350.
* 3-Hydroxypropionyl-CoA => Propenoyl-CoA. 3-Hydroxypropionyl-CoA <=> Propenoyl-CoA + H2O (R03045, EC 4.2.1.17). Catalysed by 3-hydroxyacyl-CoA dehydrogenase / enoyl-CoA hydratase / 3-hydroxybutyryl-CoA epimerase: I8T81_03235; 3-hydroxyacyl-CoA dehydrogenase / enoyl-CoA hydratase / 3-hydroxybutyryl-CoA epimerase / enoyl-CoA isomerase: fadB (I8T81_17215).
* Propanoyl-CoA => (S)-Methylmalonyl-CoA. ATP + Propanoyl-CoA + HCO3- <=> ADP + Orthophosphate + (S)-Methylmalonyl-CoA (R01859, EC 6.4.1.3). Catalysed by acetyl-CoA/propionyl-CoA/long-chain acyl-CoA carboxylase, biotin carboxylase, biotin carboxyl carrier protein: I8T81_12350.
* Crotonoyl-CoA <=> (S)-3-Hydroxybutanoyl-CoA. (S)-3-Hydroxybutanoyl-CoA <=> Crotonoyl-CoA + H2O (R03026, EC 4.2.1.17). Catalysed by 3-hydroxyacyl-CoA dehydrogenase / enoyl-CoA hydratase / 3-hydroxybutyryl-CoA epimerase: I8T81_03235; 3-hydroxyacyl-CoA dehydrogenase / enoyl-CoA hydratase / 3-hydroxybutyryl-CoA epimerase / enoyl-CoA isomerase: fadB.
* (S)-3-Hydroxybutanoyl-CoA <=> Acetoacetyl-CoA. (S)-3-Hydroxybutanoyl-CoA + NAD+ <=> Acetoacetyl-CoA + NADH + H+ (R01975, EC 1.1.1.35). Catalysed by 3-hydroxyacyl-CoA dehydrogenase / enoyl-CoA hydratase / 3-hydroxybutyryl-CoA epimerase: I8T81_03235; 3-hydroxyacyl-CoA dehydrogenase / enoyl-CoA hydratase / 3-hydroxybutyryl-CoA epimerase / enoyl-CoA isomerase: fadB.
* Acetoacetyl-CoA <=> Acetyl-CoA. 2 Acetyl-CoA <=> CoA + Acetoacetyl-CoA (R00238, EC 2.3.1.9). Catalysed by acetyl-CoA C-acetyltransferase: I8T81_03240, I8T81_03280, I8T81_07485, I8T81_10055.
* Hydrogen peroxide => Oxygen. 2 Hydrogen peroxide <=> Oxygen + 2 H2O (R00009, EC 1.11.1.6). Catalysed by catalase: katE (I8T81_11615).
* Glycine => L-Serine. 5,10-Methylenetetrahydrofolate + Glycine + H2O <=> Tetrahydrofolate + L-Serine (R00945, EC 2.1.2.1). Catalysed by glycine hydroxymethyltransferase: I8T81_06005.
* Glycine => Ammonia. Glycine + Tetrahydrofolate + NAD+ <=> 5,10-Methylenetetrahydrofolate + Ammonia + CO2 + NADH + H+ (R01221, EC 1.4.1.27). Catalysed by dihydrolipoyl dehydrogenase: I8T81_02800, lpdA; glycine cleavage system H protein: gcvH (I8T81_10880).
* (S)-Malate <=> Pyruvate. (S)-Malate + NAD+ <=> Pyruvate + CO2 + NADH + H+ (R00214, EC 1.1.1.38). Catalysed by malate dehydrogenase (oxaloacetate-decarboxylating): I8T81_17995.
* Acetate => Acetyl-CoA. ATP + Acetate + CoA <=> AMP + Diphosphate + Acetyl-CoA (R00235, EC 6.2.1.1). Catalysed by acetyl-CoA synthetase: acs (I8T81_00970), I8T81_07000, I8T81_18175.
* 10-Formyltetrahydrofolate => 5,10-Methenyltetrahydrofolate. 5,10-Methenyltetrahydrofolate + H2O <=> 10-Formyltetrahydrofolate + H+ (R01655, EC 3.5.4.9). Catalysed by methylenetetrahydrofolate dehydrogenase (NADP+) / methenyltetrahydrofolate cyclohydrolase: folD (I8T81_04200).
* 5,10-Methenyltetrahydrofolate => 5,10-Methylenetetrahydrofolate. 5,10-Methylenetetrahydrofolate + NADP+ <=> 5,10-Methenyltetrahydrofolate + NADPH (R01220, EC 1.5.1.5). Catalysed by methylenetetrahydrofolate dehydrogenase (NADP+) / methenyltetrahydrofolate cyclohydrolase: folD.
* 5,10-Methylenetetrahydrofolate => 5-Methyltetrahydrofolate. 5-Methyltetrahydrofolate + NAD+ <=> 5,10-Methylenetetrahydrofolate + NADH + H+ (R07168, EC 1.5.1.54). Catalysed by methylenetetrahydrofolate reductase (NADH): metF (I8T81_05730), I8T81_09095.
* Propanoyl-CoA => Propenoyl-CoA. Electron-transferring flavoprotein + Propanoyl-CoA <=> Reduced electron-transferring flavoprotein + Propenoyl-CoA (R04432, EC 1.3.8.1). Catalysed by butyryl-CoA dehydrogenase: I8T81_18170.
* 3-Oxopropanoate => Acetyl-CoA. 3-Oxopropanoate + CoA + NAD+ <=> Acetyl-CoA + CO2 + NADH + H+ (R00705, EC 1.2.1.18, 1.2.1.27). Catalysed by malonate-semialdehyde dehydrogenase (acetylating) / methylmalonate-semialdehyde dehydrogenase: I8T81_06415, I8T81_08485, I8T81_18185.
* 3-Oxopropanoate => Acetyl-CoA. 3-Oxopropanoate + CoA + NADP+ <=> Acetyl-CoA + CO2 + NADPH + H+ (R00706, EC 1.2.1.18). Catalysed by malonate-semialdehyde dehydrogenase (acetylating) / methylmalonate-semialdehyde dehydrogenase: I8T81_06415, I8T81_08485, I8T81_18185.
* (S)-Malate <=> Pyruvate + CO2. (S)-Malate + NADP+ <=> Pyruvate + CO2 + NADPH + H+ (R00216, EC 1.1.1.40). Catalysed by malate dehydrogenase (oxaloacetate-decarboxylating)(NADP+): I8T81_05715.
* Dihydrolipoylprotein => Lipoylprotein. Dihydrolipoylprotein + NAD+ <=> Lipoylprotein + NADH + H+ (R03815, EC 1.8.1.4). Catalysed by dihydrolipoyl dehydrogenase: I8T81_02800, lpdA.
* D-Ribose 5-phosphate <=> 5-Phospho-alpha-D-ribose 1-diphosphate. ATP + D-Ribose 5-phosphate <=> AMP + 5-Phospho-alpha-D-ribose 1-diphosphate (R01049, EC 2.7.6.1). Catalysed by ribose-phosphate pyrophosphokinase: I8T81_09080, I8T81_14875.
* 2-Oxoglutarate <=> L-Glutamate. L-Glutamate + NADP+ + H2O <=> 2-Oxoglutarate + Ammonia + NADPH + H+ (R00248, EC 1.4.1.3). Catalysed by glutamate dehydrogenase (NAD(P)+): I8T81_01960.
* Pyruvate => Acetyl-CoA. Pyruvate + CoA + NAD+ <=> Acetyl-CoA + CO2 + NADH + H+ (R00209, EC 1.2.1.104). Catalysed by pyruvate dehydrogenase E1 component: aceE (I8T81_00880); dihydrolipoyl dehydrogenase: I8T81_02800, lpdA; pyruvate dehydrogenase E2 component (dihydrolipoyllysine-residue acetyltransferase): I8T81_00885, I8T81_10155.
* Butanoyl-CoA => Crotonoyl-CoA. Butanoyl-CoA + FAD <=> FADH2 + Crotonoyl-CoA (R01175, EC 1.3.8.1). Catalysed by butyryl-CoA dehydrogenase: I8T81_18170.
* (S)-3-Hydroxybutanoyl-CoA <=> Acetoacetyl-CoA. (S)-3-Hydroxybutanoyl-CoA + NADP+ <=> Acetoacetyl-CoA + NADPH + H+ (R01976, EC 1.1.1.157). Catalysed by 3-hydroxybutyryl-CoA dehydrogenase: I8T81_11775, I8T81_12040.
* D-Glyceraldehyde 3-phosphate => 3-Phospho-D-glycerate. D-Glyceraldehyde 3-phosphate + NADP+ + H2O <=> 3-Phospho-D-glycerate + NADPH + H+ (R01058, EC 1.2.1.9). Catalysed by glyceraldehyde-3-phosphate dehydrogenase (NADP+): I8T81_16280.
* 2-Oxoglutarate => Succinyl-CoA. 2-Oxoglutarate + CoA + NAD+ <=> Succinyl-CoA + CO2 + NADH + H+ (R08549, EC 1.2.1.105). Catalysed by 2-oxoglutarate dehydrogenase E1 component: I8T81_04040; dihydrolipoyl dehydrogenase: I8T81_02800, lpdA; 2-oxoglutarate dehydrogenase E2 component (dihydrolipoamide succinyltransferase): odhB.
* alpha-D-Glucose 6-phosphate <=> beta-D-Fructose 6-phosphate (R02740, EC 5.3.1.9). Catalysed by glucose-6-phosphate isomerase: pgi.
* L-Serine => Ammonia + Pyruvate. L-Serine <=> Pyruvate + Ammonia (R00220, EC 4.3.1.17, 4.3.1.19). Catalysed by L-serine dehydratase: I8T81_12085; threonine dehydratase: I8T81_03570, ilvA (I8T81_08165).
* D-Gluconic acid => 6-Phospho-D-gluconate. ATP + D-Gluconic acid <=> ADP + 6-Phospho-D-gluconate (R01737, EC 2.7.1.12). Catalysed by gluconokinase: I8T81_16285.
* Formaldehyde => Formate. S-Formylglutathione + H2O <=> Formate + Glutathione (R00527, EC 3.1.2.12). Catalysed by S-formylglutathione hydrolase: fghA (I8T81_15590).
* Formaldehyde => Formate. S-(Hydroxymethyl)glutathione + NAD+ <=> S-Formylglutathione + NADH + H+ (R06983, EC 1.1.1.284). Catalysed by S-(hydroxymethyl)glutathione dehydrogenase / alcohol dehydrogenase: I8T81_09725.

Modules complete in this genome:
* Serine biosynthesis, glycerate-3P => serine (M00020)
* Cysteine biosynthesis, serine => cysteine (M00021)
* Citrate cycle, first carbon oxidation, oxaloacetate => 2-oxoglutarate (M00010)
* Citrate cycle, second carbon oxidation, 2-oxoglutarate => oxaloacetate (M00011)
* Glyoxylate cycle (M00012)
* PRPP biosynthesis, ribose-5P => PRPP (M00005)
* Pentose phosphate pathway, non-oxidative phase, fructose-6P => ribose-5P (M00007)
* Citrate cycle (TCA cycle, Krebs cycle) (M00009)
* Phosphate acetyltransferase-acetate kinase pathway, acetyl-CoA => acetate (M00579)
* CAM (Crassulacean acid metabolism), dark (M00168)
* Pyruvate oxidation, pyruvate => acetyl-CoA (M00307)
* Methylcitrate cycle (M00982)
